Pathway: Metabolic pathways - Saprospira grandis (part 5 of 5)
KEGG pathway sgn01100
Organism: Saprospira grandis (Prokaryotes > Bacteria > Bacteroidota > Saprospira)
Projected from a reference pathway through KEGG orthologs, so not all of it need apply to this organism.

[Further reactions]
- Thiamin diphosphate <=> Thiamin triphosphate. Thiamin diphosphate + ADP <=> Thiamin triphosphate + AMP (R11319, EC 2.7.4.3). Catalysed by adenylate kinase: adk.
- Inositol 1-phosphate <=> myo-Inositol. Inositol 1-phosphate + H2O <=> myo-Inositol + Orthophosphate (R01185, EC 3.1.3.25). Catalysed by myo-inositol-1(or 4)-monophosphatase: suhB.
- Menaquinone <=> Menaquinol. Menaquinone + H+ + NADH <=> Menaquinol + NAD+ (R02964, EC 1.6.5.2). Catalysed by NAD(P)H dehydrogenase (quinone): SGRA_3587.
- 2-Polyprenyl-6-methoxy-1,4-benzoquinone <=> 2-Polyprenyl-3-methyl-6-methoxy-1,4-benzoquinone. 2-Polyprenyl-6-methoxy-1,4-benzoquinone + S-Adenosyl-L-methionine <=> 2-Polyprenyl-3-methyl-6-methoxy-1,4-benzoquinone + S-Adenosyl-L-homocysteine (R08774). Catalysed by demethylmenaquinone methyltransferase / 2-methoxy-6-polyprenyl-1,4-benzoquinol methylase: ubiE.
- Links Ubiquinol and Ubiquinone. 2 Ubiquinol + Oxygen + 4 H+ <=> 2 Ubiquinone + 2 H2O + 4 H+ (R11325, EC 7.1.1.7). Catalysed by cytochrome bd ubiquinol oxidase subunit I: cydA (SGRA_1990); cytochrome bd ubiquinol oxidase subunit II: cydB (SGRA_1991).
- meso-2,6-Diaminoheptanedioate <=> UDP-N-acetylmuramoyl-L-alanyl-gamma-D-glutamyl-meso-2,6-diaminopimelate. ATP + UDP-N-acetylmuramoyl-L-alanyl-D-glutamate + meso-2,6-Diaminoheptanedioate <=> ADP + Orthophosphate + UDP-N-acetylmuramoyl-L-alanyl-gamma-D-glutamyl-meso-2,6-diaminopimelate (R02788, EC 6.3.2.13). Catalysed by UDP-N-acetylmuramoyl-L-alanyl-D-glutamate--2,6-diaminopimelate ligase: murE (SGRA_0878).
- UDP-N-acetylmuramoyl-L-alanyl-gamma-D-glutamyl-meso-2,6-diaminopimelate <=> UDP-N-acetylmuramoyl-L-alanyl-D-glutamyl-6-carboxy-L-lysyl-D-alanyl-D-alanine. ATP + UDP-N-acetylmuramoyl-L-alanyl-gamma-D-glutamyl-meso-2,6-diaminopimelate + D-Alanyl-D-alanine <=> ADP + Orthophosphate + UDP-N-acetylmuramoyl-L-alanyl-D-glutamyl-6-carboxy-L-lysyl-D-alanyl-D-alanine (R04617, EC 6.3.2.10). Catalysed by Alr-MurF fusion protein: alr (SGRA_2938); UDP-N-acetylmuramoyl-tripeptide--D-alanyl-D-alanine ligase: murF (SGRA_2760).
- UDP-N-acetylmuramoyl-L-alanyl-D-glutamyl-6-carboxy-L-lysyl-D-alanyl-D-alanine <=> Undecaprenyl-diphospho-N-acetylmuramoyl-L-alanyl-D-glutamyl-meso-2,6-diaminopimeloyl-D-alanyl-D-alanine. UDP-N-acetylmuramoyl-L-alanyl-D-glutamyl-6-carboxy-L-lysyl-D-alanyl-D-alanine + di-trans,poly-cis-Undecaprenyl phosphate <=> UMP + Undecaprenyl-diphospho-N-acetylmuramoyl-L-alanyl-D-glutamyl-meso-2,6-diaminopimeloyl-D-alanyl-D-alanine (R05630, EC 2.7.8.13). Catalysed by phospho-N-acetylmuramoyl-pentapeptide-transferase: mraY (SGRA_0880).
- Undecaprenyl-diphospho-N-acetylmuramoyl-L-alanyl-D-glutamyl-meso-2,6-diaminopimeloyl-D-alanyl-D-alanine <=> Undecaprenyl-diphospho-N-acetylmuramoyl-(N-acetylglucosamine)-L-alanyl-D-glutamyl-meso-2,6-diaminopimeloyl-D-alanyl-D-alanine. Undecaprenyl-diphospho-N-acetylmuramoyl-L-alanyl-D-glutamyl-meso-2,6-diaminopimeloyl-D-alanyl-D-alanine + UDP-N-acetyl-alpha-D-glucosamine <=> Undecaprenyl-diphospho-N-acetylmuramoyl-(N-acetylglucosamine)-L-alanyl-D-glutamyl-meso-2,6-diaminopimeloyl-D-alanyl-D-alanine + UDP (R05032, EC 2.4.1.227). Catalysed by UDP-N-acetylglucosamine--N-acetylmuramyl-(pentapeptide) pyrophosphoryl-undecaprenol N-acetylglucosamine transferase: murG (SGRA_0883).
- D-Glucuronolactone <=> D-Glucarate. D-Glucuronolactone + NAD+ + 2 H2O <=> D-Glucarate + NADH + H+ (R02957, EC 1.2.1.3). Catalysed by aldehyde dehydrogenase (NAD+): SGRA_2632.
- Indole-3-acetaldehyde <=> Indole-3-acetate. Indole-3-acetaldehyde + NAD+ + H2O <=> Indole-3-acetate + NADH + H+ (R02678, EC 1.2.1.3). Catalysed by aldehyde dehydrogenase (NAD+): SGRA_2632.
- Phenylacetyl-CoA <=> Phenylacetic acid. Phenylacetyl-CoA + H2O <=> Phenylacetic acid + CoA (R09840, EC 3.1.2.-). Catalysed by acyl-CoA thioesterase: paaI (SGRA_p0041).
- L-Formylkynurenine <=> Formylanthranilate. L-Formylkynurenine + H2O <=> Formylanthranilate + L-Alanine (R03936, EC 3.7.1.3). Catalysed by kynureninase: SGRA_0523.
- Anthranilate <=> L-Kynurenine. L-Kynurenine + H2O <=> Anthranilate + L-Alanine (R00987, EC 3.7.1.3). Catalysed by kynureninase: SGRA_0523.
- 3-Hydroxyanthranilate <=> Cinnavalininate. 2 3-Hydroxyanthranilate + 4 Oxygen <=> Cinnavalininate + 2 Superoxide + 2 Hydrogen peroxide + 2 H+ (R02670, EC 1.11.1.6). Catalysed by catalase: katE (SGRA_0959), katE (SGRA_3871).
- Nicotinate D-ribonucleotide <=> Nicotinate. Nicotinate D-ribonucleotide + Diphosphate + ADP + Orthophosphate <=> Nicotinate + 5-Phospho-alpha-D-ribose 1-diphosphate + ATP + H2O + H+ (R01724, EC 6.3.4.21). Catalysed by nicotinate phosphoribosyltransferase: pncB (SGRA_3254).
- Nicotinate <=> Nicotinamide. Nicotinamide + H2O <=> Nicotinate + Ammonia (R01268, EC 3.5.1.19). Catalysed by nicotinamidase/pyrazinamidase: pncA (SGRA_3256).
- Nicotinate D-ribonucleotide <=> Nicotinate D-ribonucleoside. Nicotinate D-ribonucleotide + H2O <=> Nicotinate D-ribonucleoside + Orthophosphate (R03346, EC 3.1.3.5). Catalysed by 5'-nucleotidase: SGRA_3396, SGRA_4226; 5'/3'-nucleotidase: surE.
- Nicotinate D-ribonucleoside <=> Nicotinate. Nicotinate D-ribonucleoside + Orthophosphate <=> Nicotinate + alpha-D-Ribose 1-phosphate + H+ (R02295, EC 2.4.2.1). Catalysed by purine-nucleoside phosphorylase: punA.
- NAD+ <=> NADP+. ATP + NAD+ <=> ADP + NADP+ (R00104, EC 2.7.1.23). Catalysed by NAD+ kinase: ppnK (SGRA_0938).
- NAD+ <=> Nicotinamide. NAD+ + Histone N6-acetyl-L-lysine + H2O <=> Nicotinamide + Histone-L-lysine + O-Acetyl-ADP-ribose + H+ (R10633, EC 2.3.1.286). Catalysed by NAD-dependent protein deacetylase/lipoamidase: SGRA_3962.
- NAD+ <=> Nicotinamide. NAD+ + Protein N6-acetyl-L-lysine + H2O <=> Nicotinamide + Protein lysine + O-Acetyl-ADP-ribose + H+ (R10634, EC 2.3.1.286). Catalysed by NAD-dependent protein deacetylase/lipoamidase: SGRA_3962.
- dGDP <=> dGTP. dGTP + Pyruvate <=> dGDP + Phosphoenolpyruvate (R01858, EC 2.7.1.40). Catalysed by pyruvate kinase: pyk.
- dGDP <=> dGMP. ATP + dGMP <=> ADP + dGDP (R02090, EC 2.7.4.8). Catalysed by guanylate kinase: gmk.
- dCDP <=> dCMP. ATP + dCMP <=> ADP + dCDP (R01665, EC 2.7.4.25). Catalysed by CMP/dCMP kinase: cmk.
- Links Enzyme N6-(lipoyl)lysine + 4-Methyl-2-oxopentanoate and [Dihydrolipoyllysine-residue (2-methylpropanoyl)transferase] S-(3-methylbutanoyl)dihydrolipoyllysine. 4-Methyl-2-oxopentanoate + Enzyme N6-(lipoyl)lysine <=> [Dihydrolipoyllysine-residue (2-methylpropanoyl)transferase] S-(3-methylbutanoyl)dihydrolipoyllysine + CO2 (R01702, EC 1.2.4.4). Catalysed by 2-oxoisovalerate dehydrogenase E1 component: SGRA_1936, SGRA_p0032.
- L-Alanine <=> Pyruvate. L-Alanine + NAD+ + H2O <=> Pyruvate + Ammonia + NADH + H+ (R00396, EC 1.4.1.1). Catalysed by alanine dehydrogenase: ald (SGRA_1939).
- L-Alanine <=> D-Alanine (R00401, EC 5.1.1.1). Catalysed by Alr-MurF fusion protein: alr.
- Pyridoxal phosphate <=> Pyridoxamine phosphate. Pyridoxamine phosphate + H2O + Oxygen <=> Pyridoxal phosphate + Ammonia + Hydrogen peroxide (R00277, EC 1.4.3.5). Catalysed by pyridoxamine 5'-phosphate oxidase: pdxH.
- Thymidine <=> dTMP. ATP + Thymidine <=> ADP + dTMP (R01567, EC 2.7.1.21). Catalysed by thymidine kinase: tdk (SGRA_3788).
- dTTP <=> dTMP. dTTP + H2O <=> dTMP + Diphosphate (R11323, EC 3.6.1.-). Catalysed by nucleoside triphosphate pyrophosphatase: maf.
- Thymidine <=> dTMP. dTMP + H2O <=> Thymidine + Orthophosphate (R01569, EC 3.1.3.5). Catalysed by 5'-nucleotidase: SGRA_3396, SGRA_4226; 5'/3'-nucleotidase: surE.
- 7,8-Diaminononanoate <=> 8-Amino-7-(carboxyamino)nonanoate. 7,8-Diaminononanoate + CO2 <=> 8-Amino-7-(carboxyamino)nonanoate (R12933, EC 6.3.3.3). Catalysed by dethiobiotin synthetase: bioD.
- 3-Hydroxypimeloyl-CoA <=> 3-Oxopimeloyl-CoA. 3-Hydroxypimeloyl-CoA + NAD+ <=> 3-Oxopimeloyl-CoA + NADH + H+ (R05305, EC 1.1.1.35). Catalysed by 3-hydroxyacyl-CoA dehydrogenase / enoyl-CoA hydratase / 3-hydroxybutyryl-CoA epimerase: fadJ; 3-hydroxyacyl-CoA dehydrogenase: fadN.
- 3-Oxopimeloyl-CoA <=> Glutaryl-CoA. 3-Oxopimeloyl-CoA + CoA <=> Glutaryl-CoA + Acetyl-CoA (R05586, EC 2.3.1.16). Catalysed by acetyl-CoA acyltransferase: fadA.
- Biotin <=> Biotinyl-5'-AMP. ATP + Biotin <=> Diphosphate + Biotinyl-5'-AMP (R01074, EC 6.3.4.15). Catalysed by BirA family transcriptional regulator, biotin operon repressor / biotin---[acetyl-CoA-carboxylase] ligase: birA (SGRA_1336).
- Biotinyl-5'-AMP <=> Holo-[carboxylase]. Biotinyl-5'-AMP + Apo-[carboxylase] <=> AMP + Holo-[carboxylase] (R05145, EC 6.3.4.15). Catalysed by BirA family transcriptional regulator, biotin operon repressor / biotin---[acetyl-CoA-carboxylase] ligase: birA.
- HCO3- <=> CO2. HCO3- + H+ <=> CO2 + H2O (R10092, EC 4.2.1.1). Catalysed by carbonic anhydrase: cynT (SGRA_1398); carbonic anhydrase: cah (SGRA_2406).
- Tetrahydrobiopterin <=> 4a-Hydroxytetrahydrobiopterin. L-Phenylalanine + Tetrahydrobiopterin + Oxygen <=> L-Tyrosine + 4a-Hydroxytetrahydrobiopterin (R07211, EC 1.14.16.1). Catalysed by phenylalanine-4-hydroxylase: phhA.
- 4a-Hydroxytetrahydrobiopterin <=> Dihydrobiopterin. 4a-Hydroxytetrahydrobiopterin <=> Dihydrobiopterin + H2O (R04734, EC 4.2.1.96). Catalysed by 4a-hydroxytetrahydrobiopterin dehydratase: phhB (SGRA_2170).
- Tetrahydrobiopterin <=> 7,8-Dihydrobiopterin. Tetrahydrobiopterin + NADP+ <=> 7,8-Dihydrobiopterin + NADPH + H+ (R11765, EC 1.5.1.3). Catalysed by dihydrofolate reductase: folA.
- O-Acetyl-L-serine <=> S-Sulfo-L-cysteine. O-Acetyl-L-serine + Thiosulfate <=> S-Sulfo-L-cysteine + Acetate (R03132, EC 2.5.1.144). Catalysed by S-sulfo-L-cysteine synthase (O-acetyl-L-serine-dependent): SGRA_2022.
- Sphinganine 1-phosphate <=> Ethanolamine phosphate. Sphinganine 1-phosphate <=> Ethanolamine phosphate + Hexadecanal (R02464, EC 4.1.2.27). Catalysed by sphinganine-1-phosphate aldolase: gadB.
- Reduced FMN <=> Prenylated FMNH2. Dimethylallyl phosphate + Reduced FMN <=> Prenylated FMNH2 + Orthophosphate (R11225, EC 2.5.1.129). Catalysed by flavin prenyltransferase: ubiX.
- Propanoate <=> Propanoyl-CoA. ATP + Propanoate + CoA <=> AMP + Diphosphate + Propanoyl-CoA (R00925, EC 6.2.1.1, 6.2.1.17). Catalysed by acetyl-CoA synthetase: acs; propionyl-CoA synthetase: prpE (SGRA_0656).
- D-Tagatose 6-phosphate <=> D-Tagatose 1,6-bisphosphate. D-Tagatose 6-phosphate + ATP <=> D-Tagatose 1,6-bisphosphate + ADP (R03236, EC 2.7.1.11). Catalysed by 6-phosphofructokinase 1: pfk.
- D-Tagatose 6-phosphate <=> D-Tagatose 1,6-bisphosphate. CTP + D-Tagatose 6-phosphate <=> CDP + D-Tagatose 1,6-bisphosphate (R03237, EC 2.7.1.11). Catalysed by 6-phosphofructokinase 1: pfk.
- D-Tagatose 6-phosphate <=> D-Tagatose 1,6-bisphosphate. UTP + D-Tagatose 6-phosphate <=> UDP + D-Tagatose 1,6-bisphosphate (R03238, EC 2.7.1.11). Catalysed by 6-phosphofructokinase 1: pfk.
- D-Tagatose 6-phosphate <=> D-Tagatose 1,6-bisphosphate. ITP + D-Tagatose 6-phosphate <=> IDP + D-Tagatose 1,6-bisphosphate (R03239, EC 2.7.1.11). Catalysed by 6-phosphofructokinase 1: pfk.
- myo-Inositol 4-phosphate <=> myo-Inositol. myo-Inositol 4-phosphate + H2O <=> myo-Inositol + Orthophosphate (R01186, EC 3.1.3.25). Catalysed by myo-inositol-1(or 4)-monophosphatase: suhB.
- 4-Aminobutyraldehyde <=> 4-Aminobutanoate. 4-Aminobutyraldehyde + NADP+ + H2O <=> 4-Aminobutanoate + NADPH + H+ (R01986, EC 1.2.1.3). Catalysed by aldehyde dehydrogenase (NAD+): SGRA_2632.
- 4-Aminobutyraldehyde <=> 4-Aminobutanoate. 4-Aminobutyraldehyde + NAD+ + H2O <=> 4-Aminobutanoate + NADH + H+ (R02549, EC 1.2.1.3). Catalysed by aldehyde dehydrogenase (NAD+): SGRA_2632.
- Creatinine <=> N-Methylhydantoin. Creatinine + H2O <=> N-Methylhydantoin + Ammonia (R02922, EC 3.5.4.21). Catalysed by cytosine/creatinine deaminase: SGRA_3321.
- L-Glutamate 5-semialdehyde <=> L-Glutamate. L-Glutamate 5-semialdehyde + NAD+ + H2O <=> L-Glutamate + NADH + H+ (R00245, EC 1.2.1.88). Catalysed by 1-pyrroline-5-carboxylate dehydrogenase: SGRA_3525.
- 3'-Phosphoadenylyl sulfate <=> Adenylyl sulfate. 3'-Phosphoadenylyl sulfate + H2O <=> Adenylyl sulfate + Orthophosphate (R00508, EC 3.1.3.7). Catalysed by 3'(2'), 5'-bisphosphate nucleotidase: cysQ (SGRA_1701); bifunctional oligoribonuclease and PAP phosphatase NrnA: SGRA_1478.
- sn-Glycerol 3-phosphate <=> Glycerone phosphate. sn-Glycerol 3-phosphate + NAD+ <=> Glycerone phosphate + NADH + H+ (R00842, EC 1.1.1.94). Catalysed by glycerol-3-phosphate dehydrogenase (NAD(P)+): gpsA (SGRA_3595).
- sn-Glycerol 3-phosphate <=> Glycerone phosphate. sn-Glycerol 3-phosphate + NADP+ <=> Glycerone phosphate + NADPH + H+ (R00844, EC 1.1.1.94). Catalysed by glycerol-3-phosphate dehydrogenase (NAD(P)+): gpsA.
- sn-Glycerol 3-phosphate <=> Glycerol. ATP + Glycerol <=> ADP + sn-Glycerol 3-phosphate (R00847, EC 2.7.1.30). Catalysed by glycerol kinase: glpK (SGRA_0057).
- sn-Glycerol 3-phosphate <=> Glycerone phosphate. sn-Glycerol 3-phosphate + FAD <=> Glycerone phosphate + FADH2 (R00848, EC 1.1.5.3). Catalysed by glycerol-3-phosphate dehydrogenase: glpA (SGRA_4101).
- 3-(Methylthio)propanoate <=> 1,2-Dihydroxy-5-(methylthio)pent-1-en-3-one. 1,2-Dihydroxy-5-(methylthio)pent-1-en-3-one + Oxygen <=> 3-(Methylthio)propanoate + Formate + CO (R07363, EC 1.13.11.53). Catalysed by 1,2-dihydroxy-3-keto-5-methylthiopentene dioxygenase: mtnD.
- D-Glucose 6-phosphate <=> D-Fructose 6-phosphate (R00771, EC 5.3.1.9). Catalysed by glucose/mannose-6-phosphate isomerase: manA.
- Glutathione <=> Cys-Gly. Glutathione + H2O <=> Cys-Gly + L-Glutamate (R00494, EC 3.4.19.13). Catalysed by gamma-glutamyltranspeptidase / glutathione hydrolase: ggt (SGRA_1560), ggt (SGRA_4052).
- Cys-Gly <=> Glycine + L-Cysteine. Cys-Gly + H2O <=> L-Cysteine + Glycine (R00899, EC 3.4.11.2, 3.4.13.-). Catalysed by aminopeptidase N: pepN (SGRA_2800); dipeptidase D: pepD (SGRA_1019).
- Glutathione <=> (5-L-Glutamyl)-L-amino acid. Glutathione + L-Amino acid <=> Cys-Gly + (5-L-Glutamyl)-L-amino acid (R01262, EC 2.3.2.2). Catalysed by gamma-glutamyltranspeptidase / glutathione hydrolase: ggt.
- R-S-Glutathione <=> R-S-Cysteinylglycine. R-S-Glutathione + H2O <=> R-S-Cysteinylglycine + L-Glutamate (R03916, EC 2.3.2.2). Catalysed by gamma-glutamyltranspeptidase / glutathione hydrolase: ggt.
- R-S-Cysteinylglycine <=> S-Substituted L-cysteine. R-S-Cysteinylglycine + H2O <=> S-Substituted L-cysteine + Glycine (R04951, EC 3.4.11.2, 3.4.13.-). Catalysed by aminopeptidase N: pepN; dipeptidase D: pepD.
- Glutathione disulfide <=> Glutathione. Hydrogen peroxide + 2 Glutathione <=> Glutathione disulfide + 2 H2O (R00274, EC 1.11.1.9). Catalysed by glutathione peroxidase: SGRA_3935.
- L-Asparagine <=> L-Aspartate. L-Asparagine + H2O <=> L-Aspartate + Ammonia (R00485, EC 3.5.1.1). Catalysed by L-asparaginase: SGRA_2872.
- L-Asparagine <=> L-Aspartate. ATP + L-Aspartate + L-Glutamine + H2O <=> AMP + Diphosphate + L-Asparagine + L-Glutamate (R00578, EC 6.3.5.4). Catalysed by asparagine synthase (glutamine-hydrolysing): asnB (SGRA_2299), asnB (SGRA_4060).
- ITP <=> IMP. ITP + H2O <=> IMP + Diphosphate (R00720, EC 3.6.1.66). Catalysed by XTP/dITP diphosphohydrolase: SGRA_2329.
- ITP <=> IDP. ATP + IDP <=> ADP + ITP (R00722, EC 2.7.4.6). Catalysed by nucleoside-diphosphate kinase: ndk.
- Ethanol <=> Acetaldehyde. Ethanol + NADP+ <=> Acetaldehyde + NADPH + H+ (R00746, EC 1.1.1.2). Catalysed by alcohol/geraniol dehydrogenase (NADP+): SGRA_0746; alcohol dehydrogenase (NADP+): SGRA_1245.
- Dolichyl phosphate D-mannose <=> GDP-mannose + Dolichyl phosphate. GDP-mannose + Dolichyl phosphate <=> GDP + Dolichyl phosphate D-mannose (R01009, EC 2.4.1.83). Catalysed by dolichol-phosphate mannosyltransferase: SGRA_0700.
- 2-Oxosuccinamate <=> Oxaloacetate. 2-Oxosuccinamate + H2O <=> Oxaloacetate + Ammonia (R00348, EC 3.5.1.3). Catalysed by omega-amidase: mtnU.
- Acyl-[acyl-carrier protein] <=> trans-2,3-Dehydroacyl-[acyl-carrier protein]. Acyl-[acyl-carrier protein] + NADP+ <=> trans-2,3-Dehydroacyl-[acyl-carrier protein] + NADPH + H+ (R01404, EC 1.3.1.10, 1.3.1.104). Catalysed by enoyl-[acyl-carrier protein] reductase I: fabI; enoyl-[acyl-carrier protein] reductase III: fabI.
- 5-Methylcytosine <=> Thymine. 5-Methylcytosine + H2O <=> Thymine + Ammonia (R01411, EC 3.5.4.1). Catalysed by cytosine/creatinine deaminase: SGRA_3321.
- Cob(I)alamin <=> Cobamide coenzyme. ATP + Cob(I)alamin <=> Triphosphate + Cobamide coenzyme (R01492, EC 2.5.1.17). Catalysed by cob(I)alamin adenosyltransferase: SGRA_1372.
- Deoxycytidine <=> dCMP. dCMP + H2O <=> Deoxycytidine + Orthophosphate (R01664, EC 3.1.3.5). Catalysed by 5'-nucleotidase: SGRA_3396, SGRA_4226; 5'/3'-nucleotidase: surE.
- Deoxycytidine <=> dCMP. ATP + Deoxycytidine <=> ADP + dCMP (R01666, EC 2.7.1.74). Catalysed by deoxyadenosine/deoxycytidine kinase: SGRA_3733.
- Pyridoxal <=> Pyridoxamine. Pyridoxamine + H2O + Oxygen <=> Pyridoxal + Ammonia + Hydrogen peroxide (R01710, EC 1.4.3.5). Catalysed by pyridoxamine 5'-phosphate oxidase: pdxH.
- Pyridoxal <=> Pyridoxine. Pyridoxine + Oxygen <=> Pyridoxal + Hydrogen peroxide (R01711, EC 1.4.3.5). Catalysed by pyridoxamine 5'-phosphate oxidase: pdxH.
- (R)-S-Lactoylglutathione <=> (R)-Lactate. (R)-S-Lactoylglutathione + H2O <=> Glutathione + (R)-Lactate (R01736, EC 3.1.2.6). Catalysed by hydroxyacylglutathione hydrolase: SGRA_2361.
- Imidazole-4-acetaldehyde <=> Imidazole-4-acetate. Imidazole-4-acetaldehyde + NAD+ + H2O <=> Imidazole-4-acetate + NADH + H+ (R04065, EC 1.2.1.3). Catalysed by aldehyde dehydrogenase (NAD+): SGRA_2632.
- Nicotinamide-beta-riboside <=> Nicotinamide. Nicotinamide-beta-riboside + Orthophosphate <=> Nicotinamide + alpha-D-Ribose 1-phosphate (R02294, EC 2.4.2.1). Catalysed by purine-nucleoside phosphorylase: punA.
- Nicotinamide-beta-riboside <=> Nicotinamide D-ribonucleotide. Nicotinamide D-ribonucleotide + H2O <=> Nicotinamide-beta-riboside + Orthophosphate (R02323, EC 3.1.3.5). Catalysed by 5'-nucleotidase: SGRA_3396, SGRA_4226; 5'/3'-nucleotidase: surE.
- Nicotinamide D-ribonucleotide <=> NAD+. ATP + Nicotinamide D-ribonucleotide <=> Diphosphate + NAD+ (R00137, EC 2.7.7.18). Catalysed by nicotinate-nucleotide adenylyltransferase: nadD.
- Deoxycytidine <=> Deoxyuridine. Deoxycytidine + H2O <=> Deoxyuridine + Ammonia (R02485, EC 3.5.4.5). Catalysed by cytidine deaminase: cdd.
- Deoxyuridine <=> dUMP. ATP + Deoxyuridine <=> ADP + dUMP (R02099, EC 2.7.1.21). Catalysed by thymidine kinase: tdk.
- Deoxyuridine <=> dUMP. dUMP + H2O <=> Deoxyuridine + Orthophosphate (R02102, EC 3.1.3.5). Catalysed by 5'-nucleotidase: SGRA_3396, SGRA_4226; 5'/3'-nucleotidase: surE.
- Deoxyuridine <=> Uracil. Deoxyuridine + Orthophosphate <=> Uracil + 2-Deoxy-D-ribose 1-phosphate (R02484, EC 2.4.2.3, 2.4.2.1). Catalysed by uridine phosphorylase: udp; purine-nucleoside phosphorylase: punA.
- beta-D-Fructose 6-phosphate <=> alpha-D-Glucose 6-phosphate. alpha-D-Glucose 6-phosphate <=> beta-D-Fructose 6-phosphate (R02740, EC 5.3.1.9). Catalysed by glucose/mannose-6-phosphate isomerase: manA.
- 2-Deoxy-D-ribose 5-phosphate <=> D-Glyceraldehyde 3-phosphate. 2-Deoxy-D-ribose 5-phosphate <=> D-Glyceraldehyde 3-phosphate + Acetaldehyde (R01066, EC 4.1.2.4). Catalysed by deoxyribose-phosphate aldolase: deoC (SGRA_1758).
- 3-Oxoacyl-[acyl-carrier protein] <=> (3R)-3-Hydroxyacyl-[acyl-carrier protein]. (3R)-3-Hydroxyacyl-[acyl-carrier protein] + NADP+ <=> 3-Oxoacyl-[acyl-carrier protein] + NADPH + H+ (R02767, EC 1.1.1.100). Catalysed by 3-oxoacyl-[acyl-carrier protein] reductase: fabG.
- (3R)-3-Hydroxyacyl-[acyl-carrier protein] <=> trans-2,3-Dehydroacyl-[acyl-carrier protein]. (3R)-3-Hydroxyacyl-[acyl-carrier protein] <=> trans-2,3-Dehydroacyl-[acyl-carrier protein] + H2O (R10208, EC 4.2.1.59). Catalysed by 3-hydroxyacyl-[acyl-carrier-protein] dehydratase: fabZ; UDP-3-O-[3-hydroxymyristoyl] N-acetylglucosamine deacetylase / 3-hydroxyacyl-[acyl-carrier-protein] dehydratase: lpxC.
- UDP-N-acetylmuramoyl-L-alanine <=> UDP-N-acetylmuramoyl-L-alanyl-D-glutamate. ATP + UDP-N-acetylmuramoyl-L-alanine + D-Glutamate <=> ADP + Orthophosphate + UDP-N-acetylmuramoyl-L-alanyl-D-glutamate (R02783, EC 6.3.2.9). Catalysed by UDP-N-acetylmuramoylalanine--D-glutamate ligase: murD (SGRA_0881).
- UDP-N-acetylmuramoyl-L-alanyl-gamma-D-glutamyl-L-lysine <=> UDPMurNAc(oyl-L-Ala-D-gamma-Glu-L-Lys-D-Ala-D-Ala). ATP + UDP-N-acetylmuramoyl-L-alanyl-gamma-D-glutamyl-L-lysine + D-Alanyl-D-alanine <=> ADP + Orthophosphate + UDPMurNAc(oyl-L-Ala-D-gamma-Glu-L-Lys-D-Ala-D-Ala) (R04573, EC 6.3.2.10). Catalysed by Alr-MurF fusion protein: alr; UDP-N-acetylmuramoyl-tripeptide--D-alanyl-D-alanine ligase: murF.
- UDPMurNAc(oyl-L-Ala-D-gamma-Glu-L-Lys-D-Ala-D-Ala) <=> MurAc(oyl-L-Ala-D-gamma-Glu-L-Lys-D-Ala-D-Ala)-diphospho-undecaprenol. UDPMurNAc(oyl-L-Ala-D-gamma-Glu-L-Lys-D-Ala-D-Ala) + di-trans,poly-cis-Undecaprenyl phosphate <=> UMP + MurAc(oyl-L-Ala-D-gamma-Glu-L-Lys-D-Ala-D-Ala)-diphospho-undecaprenol (R05629, EC 2.7.8.13). Catalysed by phospho-N-acetylmuramoyl-pentapeptide-transferase: mraY.
- MurAc(oyl-L-Ala-D-gamma-Glu-L-Lys-D-Ala-D-Ala)-diphospho-undecaprenol <=> Undecaprenyl-diphospho-N-acetylmuramoyl-(N-acetylglucosamine)-L-alanyl-gamma-D-glutamyl-L-lysyl-D-alanyl-D-alanine. MurAc(oyl-L-Ala-D-gamma-Glu-L-Lys-D-Ala-D-Ala)-diphospho-undecaprenol + UDP-N-acetyl-alpha-D-glucosamine <=> Undecaprenyl-diphospho-N-acetylmuramoyl-(N-acetylglucosamine)-L-alanyl-gamma-D-glutamyl-L-lysyl-D-alanyl-D-alanine + UDP (R05662, EC 2.4.1.227). Catalysed by UDP-N-acetylglucosamine--N-acetylmuramyl-(pentapeptide) pyrophosphoryl-undecaprenol N-acetylglucosamine transferase: murG.
- XTP <=> Xanthosine 5'-phosphate. XTP + H2O <=> Xanthosine 5'-phosphate + Diphosphate (R02720, EC 3.6.1.66). Catalysed by XTP/dITP diphosphohydrolase: SGRA_2329.
- Pantetheine <=> Pantetheine 4'-phosphate. ATP + Pantetheine <=> ADP + Pantetheine 4'-phosphate (R02971, EC 2.7.1.33). Catalysed by type III pantothenate kinase: coaX.
- UDP-N-acetylmuramoyl-L-alanine <=> UDP-N-acetylmuramate. ATP + UDP-N-acetylmuramate + L-Alanine <=> ADP + Orthophosphate + UDP-N-acetylmuramoyl-L-alanine (R03193, EC 6.3.2.8). Catalysed by UDP-N-acetylmuramate--alanine ligase: murC (SGRA_0885).
- 4-Trimethylammoniobutanal <=> 4-Trimethylammoniobutanoate. 4-Trimethylammoniobutanal + NAD+ + H2O <=> 4-Trimethylammoniobutanoate + NADH + H+ (R03283, EC 1.2.1.3). Catalysed by aldehyde dehydrogenase (NAD+): SGRA_2632.
- 3'-AMP <=> Adenosine. 3'-AMP + H2O <=> Adenosine + Orthophosphate (R01562, EC 3.1.3.6). Catalysed by 5'/3'-nucleotidase: surE.
- 3'-UMP <=> Uridine. 3'-UMP + H2O <=> Uridine + Orthophosphate (R01877, EC 3.1.3.6). Catalysed by 5'/3'-nucleotidase: surE.
- Carbamate <=> Carbamoyl phosphate. ATP + Carbamate <=> ADP + Carbamoyl phosphate (R01395, EC 6.3.5.5). Catalysed by carbamoyl-phosphate synthase large subunit: SGRA_0798.
- D-Allose 6-phosphate <=> D-Allulose 6-phosphate (R09030, EC 5.3.1.6). Catalysed by ribose 5-phosphate isomerase B: rpiB.
- Glutaminyl-tRNA <=> L-Glutamine. ATP + L-Glutamine + tRNA(Gln) <=> AMP + Diphosphate + Glutaminyl-tRNA (R03652, EC 6.1.1.18). Catalysed by glutaminyl-tRNA synthetase: glnS (SGRA_1652).
- Phylloquinone <=> Phylloquinol. Phylloquinone + NADH + H+ <=> Phylloquinol + NAD+ (R03816, EC 1.6.5.2). Catalysed by NAD(P)H dehydrogenase (quinone): SGRA_3587.
- 3'-CMP <=> Cytidine. 3'-CMP + H2O <=> Cytidine + Orthophosphate (R02370, EC 3.1.3.6). Catalysed by 5'/3'-nucleotidase: surE.
- 3-Hydroxyisovaleryl-CoA <=> 3-Methylcrotonyl-CoA. 3-Hydroxyisovaleryl-CoA <=> 3-Methylcrotonyl-CoA + H2O (R04137, EC 4.2.1.17). Catalysed by 3-hydroxyacyl-CoA dehydrogenase / enoyl-CoA hydratase / 3-hydroxybutyryl-CoA epimerase: fadJ.
- (2S,3S)-3-Hydroxy-2-methylbutanoyl-CoA <=> 2-Methylacetoacetyl-CoA. (2S,3S)-3-Hydroxy-2-methylbutanoyl-CoA + NAD+ <=> 2-Methylacetoacetyl-CoA + NADH + H+ (R04203, EC 1.1.1.35). Catalysed by 3-hydroxyacyl-CoA dehydrogenase / enoyl-CoA hydratase / 3-hydroxybutyryl-CoA epimerase: fadJ.
- (2S,3S)-3-Hydroxy-2-methylbutanoyl-CoA <=> 2-Methylbut-2-enoyl-CoA. (2S,3S)-3-Hydroxy-2-methylbutanoyl-CoA <=> 2-Methylbut-2-enoyl-CoA + H2O (R04204, EC 4.2.1.17). Catalysed by 3-hydroxyacyl-CoA dehydrogenase / enoyl-CoA hydratase / 3-hydroxybutyryl-CoA epimerase: fadJ.
- 5-Hydroxyindoleacetaldehyde <=> 5-Hydroxyindoleacetate. 5-Hydroxyindoleacetaldehyde + NAD+ + H2O <=> 5-Hydroxyindoleacetate + H+ + NADH (R04903, EC 1.2.1.3). Catalysed by aldehyde dehydrogenase (NAD+): SGRA_2632.
- 5-Hydroxykynurenamine <=> 5-Hydroxykynurenine. 5-Hydroxykynurenamine + CO2 <=> 5-Hydroxykynurenine (R04909, EC 4.1.1.28). Catalysed by aromatic-L-amino-acid/L-tryptophan decarboxylase: SGRA_2370.
- Selenohomocysteine <=> L-Selenomethionine. Selenohomocysteine + 5-Methyltetrahydropteroyltri-L-glutamate <=> L-Selenomethionine + Tetrahydropteroyltri-L-glutamate (R09365, EC 2.1.1.13). Catalysed by 5-methyltetrahydrofolate--homocysteine methyltransferase: metH.
- L-Selenomethionine <=> Selenomethionyl-tRNA(Met). ATP + L-Selenomethionine + tRNA(Met) <=> AMP + Diphosphate + Selenomethionyl-tRNA(Met) (R04773, EC 6.1.1.10). Catalysed by methionyl-tRNA synthetase: metG (SGRA_3176).
- Guanosine 3'-phosphate <=> Guanosine. Guanosine 3'-phosphate + H2O <=> Guanosine + Orthophosphate (R02148, EC 3.1.3.6). Catalysed by 5'/3'-nucleotidase: surE.
- trans-3-Chloroacrylic acid <=> trans-3-Chloroallyl aldehyde. trans-3-Chloroallyl aldehyde + H2O <=> trans-3-Chloroacrylic acid + 2 H+ (R05237, EC 1.2.1.3). Catalysed by aldehyde dehydrogenase (NAD+): SGRA_2632.
- cis-3-Chloroacrylic acid <=> cis-3-Chloroallyl aldehyde. cis-3-Chloroallyl aldehyde + H2O <=> cis-3-Chloroacrylic acid + 2 H+ (R05238, EC 1.2.1.3). Catalysed by aldehyde dehydrogenase (NAD+): SGRA_2632.
- Chloroacetic acid <=> Chloroacetaldehyde. Chloroacetaldehyde + NAD+ + H2O <=> Chloroacetic acid + NADH + H+ (R05286, EC 1.2.1.3). Catalysed by aldehyde dehydrogenase (NAD+): SGRA_2632.
- Chloroacetic acid <=> Glycolate. Chloroacetic acid + H2O <=> Glycolate + Hydrochloric acid (R05287, EC 3.8.1.2). Catalysed by 2-haloacid dehalogenase: SGRA_3573.
- L-Allothreonine <=> Glycine. L-Allothreonine <=> Glycine + Acetaldehyde (R06171, EC 4.1.2.48). Catalysed by threonine aldolase: ltaA.
- (S)-2-Aminobutanoate <=> 2-Oxobutanoate. (S)-2-Aminobutanoate + 2-Oxoglutarate <=> 2-Oxobutanoate + L-Glutamate (R10991, EC 2.6.1.42). Catalysed by branched-chain amino acid aminotransferase: ilvE.
- gamma-L-Glutamyl-L-2-aminobutyrate <=> Ophthalmate. ATP + gamma-L-Glutamyl-L-2-aminobutyrate + Glycine <=> ADP + Orthophosphate + Ophthalmate (R10994, EC 6.3.2.3). Catalysed by glutathione synthase: gshB.
- H. pylori KDO2-lipid IVA <=> Stearoyl-KDO2-lipid IVA. Octadecanoyl-[acyl-carrier protein] + H. pylori KDO2-lipid IVA <=> Stearoyl-KDO2-lipid IVA + Acyl-carrier protein (R12193, EC 2.3.1.-). Catalysed by Kdo2-lipid IVA lauroyltransferase/acyltransferase: htrB.
- Acyl-[acyl-carrier protein] + Malonyl-[acyl-carrier protein] <=> 3-Oxoacyl-[acyl-carrier protein] + CO2 + Acyl-carrier protein (R02768, EC 2.3.1.179, 2.3.1.41). Catalysed by 3-oxoacyl-[acyl-carrier-protein] synthase I: SGRA_1401; 3-oxoacyl-[acyl-carrier-protein] synthase II: fabF.

[Other genes on the map]
- atpB (SGRA_2335): ATP synthase F0, A subunit [K02108]
- atpF (SGRA_2337): ATP synthase F0, B subunit [K02109]
- SGRA_2336: ATP synthase F0, C subunit [K02110]
- atpA (SGRA_2339): F0F1 ATP synthase subunit alpha [K02111; EC 7.1.2.2, 7.2.2.1]
- atpD (SGRA_1989): ATP synthase F1, beta subunit [K02112; EC 7.1.2.2, 7.2.2.1]
- atpH (SGRA_2338): ATP synthase F1, delta subunit [K02113]
- atpC (SGRA_1988): H+-transporting two-sector ATPase, epsilon subunit [K02114]
- atpG (SGRA_2340): ATP synthase F1, gamma subunit [K02115]
- coxA (SGRA_1508): cytochrome-c oxidase [K02274; EC 7.1.1.9]
- coxB (SGRA_1509): cytochrome c oxidase subunit II [K02275; EC 7.1.1.9]
- coxC (SGRA_1505): cytochrome o ubiquinol oxidase subunit III [K02276; EC 7.1.1.9]
- coxC (SGRA_1506): cytochrome c oxidase subunit iii [K02276; EC 7.1.1.9]
- SGRA_3154: cytochrome c oxidase, subunit III [K02276; EC 7.1.1.9]
- SGRA_2127: heptosyltransferase family protein [K02843; EC 2.4.99.24]
- ftsI (SGRA_0877): peptidoglycan glycosyltransferase [K03587; EC 3.4.16.4]
- mrcA (SGRA_2128): penicillin-binding protein 1A [K05366; EC 2.4.99.28, 3.4.16.4]
- pbpC (SGRA_0792): penicillin-binding protein 1C [K05367; EC 2.4.99.28]
- mrdA (SGRA_0418): peptidoglycan glycosyltransferase [K05515; EC 3.4.16.4]
- SGRA_1214: terminal quinol oxidase subunit [K05908; EC 1.8.5.2]
- dacB (SGRA_3102): D-alanyl-D-alaninecarboxypeptidase/D-alanyl-D-al anine-endopeptidase [K07259; EC 3.4.16.4, 3.4.21.-]
- SGRA_0280: cytochrome c variant [K08906]
- SGRA_1067: phytoene desaturase [K10210; EC 1.14.99.44]

[Modules complete in this genome]
- Tetrahydrofolate biosynthesis, GTP => THF (M00126)
- C10-C20 isoprenoid biosynthesis, bacteria (M00364)
- Methionine degradation (M00035)
- De novo purine biosynthesis, PRPP + glutamine => IMP (M00048)
- Adenine ribonucleotide biosynthesis, IMP => ADP,ATP (M00049)
- Guanine ribonucleotide biosynthesis, IMP => GDP,GTP (M00050)
- Pyrimidine ribonucleotide biosynthesis, UMP => UDP/UTP,CDP/CTP (M00052)
- Deoxyribonucleotide biosynthesis, ADP/GDP/CDP/UDP => dATP/dGTP/dCTP/dUTP (M00053)
- beta-Oxidation, acyl-CoA synthesis (M00086)
- CMP-KDO biosynthesis, ribulose-5P => CMP-KDO (M00063)
- Histidine degradation, histidine => N-formiminoglutamate => glutamate (M00045)
- Citrate cycle, first carbon oxidation, oxaloacetate => 2-oxoglutarate (M00010)
- Citrate cycle, second carbon oxidation, 2-oxoglutarate => oxaloacetate (M00011)
- Glycolysis, core module involving three-carbon compounds (M00002)
- Gluconeogenesis, oxaloacetate => fructose-6P (M00003)
- PRPP biosynthesis, ribose-5P => PRPP (M00005)
- NAD biosynthesis, aspartate => quinolinate => NAD (M00115)
- Pentose phosphate pathway, non-oxidative phase, fructose-6P => ribose-5P (M00007)
- Citrate cycle (TCA cycle, Krebs cycle) (M00009)
- Coenzyme A biosynthesis, pantothenate => CoA (M00120)
- Heme biosynthesis, plants and bacteria, glutamate => heme (M00121)
- Biotin biosynthesis, pimeloyl-ACP/CoA => biotin (M00123)
- Lycopene biosynthesis, geranylgeranyl-PP => lycopene (M00097)
- Cytochrome c oxidase, prokaryotes (M00155)
- Glycine cleavage system (M00621)
- F-type ATPase, prokaryotes and chloroplasts (M00157)
- Fatty acid biosynthesis, initiation (M00082)
- Fatty acid biosynthesis, elongation (M00083)
- Pyruvate oxidation, pyruvate => acetyl-CoA (M00307)
- Phosphatidylethanolamine (PE) biosynthesis, PA => PS => PE (M00093)
- dTDP-L-Rha biosynthesis, Glc-1P => dTDP-L-Rha (M00793)
- Lipoic acid biosynthesis, plants and bacteria, octanoyl-ACP => dihydrolipoyl-E2/H (M00881)
- Proline degradation, proline => glutamate (M00970)
- Proline metabolism (M00972)
- Menaquinone biosynthesis, futalosine pathway (M00930)
- GDP-L-Fuc biosynthesis, GDP-Man => GDP-L-Fuc (M01016)
- UDP-GalNAcA biosynthesis, UDP-GlcNAc => UDP-GalNAcA (M01036)
- GDP-Man biosynthesis, Fru-6P => GDP-Man (M01000)

[Related pathways]
- Glycolysis / Gluconeogenesis; Citrate cycle (TCA cycle); Pentose phosphate pathway; Pentose and glucuronate interconversions; Fructose and mannose metabolism; Galactose metabolism; Ascorbate and aldarate metabolism; Fatty acid biosynthesis; Fatty acid degradation; Ubiquinone and other terpenoid-quinone biosynthesis; Oxidative phosphorylation; Arginine biosynthesis; Purine metabolism; Pyrimidine metabolism; Alanine, aspartate and glutamate metabolism; Glycine, serine and threonine metabolism; Monobactam biosynthesis; Cysteine and methionine metabolism; Valine, leucine and isoleucine degradation; Valine, leucine and isoleucine biosynthesis; Lysine biosynthesis; Lysine degradation; Penicillin and cephalosporin biosynthesis; Arginine and proline metabolism; Histidine metabolism; Tyrosine metabolism; Phenylalanine metabolism; Benzoate degradation; Tryptophan metabolism; Phenylalanine, tyrosine and tryptophan biosynthesis; Novobiocin biosynthesis; beta-Alanine metabolism; Taurine and hypotaurine metabolism; Selenocompound metabolism; Cyanoamino acid metabolism; D-Amino acid metabolism; Glutathione metabolism; Starch and sucrose metabolism; Amino sugar and nucleotide sugar metabolism; Streptomycin biosynthesis; Polyketide sugar unit biosynthesis; Acarbose and validamycin biosynthesis; Lipopolysaccharide biosynthesis; O-Antigen nucleotide sugar biosynthesis; O-Antigen repeat unit biosynthesis; Exopolysaccharide biosynthesis; Peptidoglycan biosynthesis; Teichoic acid biosynthesis; Glycerolipid metabolism; Inositol phosphate metabolism; Glycerophospholipid metabolism; alpha-Linolenic acid metabolism; Sphingolipid metabolism; Pyruvate metabolism; Chloroalkane and chloroalkene degradation; Aminobenzoate degradation; Glyoxylate and dicarboxylate metabolism; Nitrotoluene degradation; Propanoate metabolism; Styrene degradation; Butanoate metabolism; One carbon pool by folate; Methane metabolism; Carbon fixation by Calvin cycle; Other carbon fixation pathways; Thiamine metabolism; Riboflavin metabolism; Vitamin B6 metabolism; Nicotinate and nicotinamide metabolism; Pantothenate and CoA biosynthesis; Biotin metabolism; Lipoic acid metabolism; Folate biosynthesis; Porphyrin metabolism; Terpenoid backbone biosynthesis; Limonene degradation; Carotenoid biosynthesis; Pinene, camphor and geraniol degradation; Nitrogen metabolism; Sulfur metabolism; Caprolactam degradation
